Cardiolipin Biosynthesis CL(14:1(11Z)/18:0/20:1(13Z)/20:1(13Z)) (SMP0009410, PW010268)

Organism: Saccharomyces cerevisiae
Category: Metabolic

Summary:
The biosynthesis of cardiolipin (CL) begins in the endoplasmic reticulum. Glycerone phosphate interacts with an NADPH resulting in the release of NADP and glycerol 3-phosphate. Glycerol 3-phosphate reacts with glycerol-3-phosphate O-acyltransferase resulting in the release of 1-acyl-sn-glycerol 3-phosphate (lysophosphatidic acid or LysoPA). The resulting compound reacts with an acyl-CoA via lysophosphatidate acyltransferase, resulting in the release of a phosphatidic acid (PA or 1,2-diacyl-sn-glycerol 3-phosphate). Phosphatidic acid is transported to the mitochondrial outer membrane. Once in, it gets transported into the mitochondrial inner membrane. The phosphatidic acid reacts with cytidine triphosphate through a phosphatidate cytidyltransferase resulting in the release of a CDP-diacylglycerol (CDP-DG). The resulting compound reacts with a glycerol 3-phosphate through a CDP-diacylglycerol-glycerol-3-phosphate 3-phosphatidyltransferase resulting in the release of cytidine monophosphate and phosphatidylglycerophosphate (PGP). PGP reacts with phosphatidylglycerophosphatase GEP4 resulting in the release of phosphatidylglycerol (PG). PG reacts with a CDP-DG through a cardiolipin synthase resulting in the release of CL and cytidine monophosphate. Cardiolipin remodelling begins with the removal of an acyl chain to form 1-monolysocardiolipin (1-MLCL) via the lipase Cld1p. This is followed by the enzyme Taz1p transferring an acyl chain from a phospholipid (e.g. phosphatidylcholine) to reform cardiolipin.

Proteins:
Glycerol-3-phosphate O-acyltransferase 2 (GPT2, P36148); Glycerol-3-phosphate O-acyltransferase 1 (SCT1, P32784); acyl-CoA:lyso-phospholipid acyltransferase (ALE1, Q08548); Probable 1-acyl-sn-glycerol-3-phosphate acyltransferase (SLC1, P33333); Lipase 4 (TGL4, P36165); Lysophosphatidic acid:oleoyl-CoA acyltransferase 1 (LOA1, Q06508); Lipase 5 (TGL5, Q12043); CDP-diacylglycerol--glycerol-3-phosphate 3-phosphatidyltransferase (PGS1, P25578); Phosphatidate cytidylyltransferase, mitochondrial (TAM41, P53230); Phosphatidylglycerophosphatase GEP4, mitochondrial (GEP4, P38812); Protein UPS1, mitochondrial (UPS1, Q05776); Mitochondrial distribution and morphology protein 34 (MDM34, P53083); Phosphatidate cytidylyltransferase (CDS1, P38221); Mitochondrial distribution and morphology protein 35 (MDM35, O60200); Maintenance of mitochondrial morphology protein 1 (MMM1, P41800); Mitochondrial distribution and morphology protein 10 (MDM10, P18409); Mitochondrial distribution and morphology protein 12 (MDM12, Q92328); Cardiolipin synthase (CMP-forming) (CRD1, Q07560); lipase Cldp1 (CENPK1137D_3078, N1P9W4); transacylase Taz1p (CENPK1137D_1833, N1NWI7)

Metabolites:
(2E)-Hexadecenoyl-CoA; 1-MLCL(0:0/16:0/16:0/16:0); 1-palmitoylglycerol 3-phosphate; 2-MLCL(16:0/16:0/16:0/0:0); CDP-DG(14:1(11Z)/18:0); CDP-DG(20:1(13Z)/20:1(13Z)); CL(14:1(11Z)/18:0/20:1(13Z)/20:1(13Z)); Coenzyme A; Cytidine monophosphate; Cytidine triphosphate; Glycerol 3-phosphate; Glycerone phosphate; Hydrogen Ion; NADP; NADPH; PA(14:1(11Z)/18:0); PG(14:1(11Z)/18:0); PGP(14:1(11Z)/18:0); Palmityl-CoA; Phosphate; Pyrophosphate; Water

Steps:
1. Hydrogen Ion + Glycerone phosphate + NADPH => NADP + Glycerol 3-phosphate
2. (2E)-Hexadecenoyl-CoA + Glycerol 3-phosphate => Coenzyme A + 1-palmitoylglycerol 3-phosphate; catalysed by Glycerol-3-phosphate O-acyltransferase (GPT2, SCT1)
3. Palmityl-CoA + 1-palmitoylglycerol 3-phosphate => Coenzyme A + PA(14:1(11Z)/18:0); catalysed by oleoyl-CoA: lysophosphatidate acyltransferase (LOA1, ALE1, TGL4, SLC1, TGL5)
4. Transport: PA(14:1(11Z)/18:0) [Endoplasmic Reticulum] => PA(14:1(11Z)/18:0) [Mitochondrial Outer Membrane]; transporter: ERMES COMPLEX (MMM1, MDM12, MDM10, MDM34)
5. Transport: PA(14:1(11Z)/18:0) [Mitochondrial Outer Membrane] => PA(14:1(11Z)/18:0) [Inner Membrane]; transporter: Ups1/Mdm35p heterodimer (UPS1, MDM35)
6. Cytidine triphosphate + Hydrogen Ion + PA(14:1(11Z)/18:0) => CDP-DG(14:1(11Z)/18:0) + Pyrophosphate; catalysed by Phosphatidate cytidylyltransferase (CDS1, TAM41); EC 2.7.7.41
7. CDP-DG(14:1(11Z)/18:0) + Glycerol 3-phosphate => Cytidine monophosphate + Hydrogen Ion + PGP(14:1(11Z)/18:0); catalysed by CDP-diacylglycerol--glycerol-3-phosphate 3-phosphatidyltransferase (PGS1); EC 2.7.8.5
8. Water + PGP(14:1(11Z)/18:0) => PG(14:1(11Z)/18:0) + Phosphate; catalysed by Phosphatidylglycerophosphatase GEP4, mitochondrial (GEP4); EC 3.1.3.27
9. PG(14:1(11Z)/18:0) + CDP-DG(20:1(13Z)/20:1(13Z)) => Cytidine monophosphate + Hydrogen Ion + CL(14:1(11Z)/18:0/20:1(13Z)/20:1(13Z)); catalysed by Cardiolipin synthase (CMP-forming) (CRD1); EC 2.7.8.41
10. CL(14:1(11Z)/18:0/20:1(13Z)/20:1(13Z)) => CL(14:1(11Z)/18:0/20:1(13Z)/20:1(13Z)) (the change is not specified)
11. CL(14:1(11Z)/18:0/20:1(13Z)/20:1(13Z)) => 1-MLCL(0:0/16:0/16:0/16:0); catalysed by lipase Cldp1 (CENPK1137D_3078)
12. 1-MLCL(0:0/16:0/16:0/16:0) => 2-MLCL(16:0/16:0/16:0/0:0)
13. 2-MLCL(16:0/16:0/16:0/0:0) => 2-MLCL(16:0/16:0/16:0/0:0) (the change is not specified)
14. 2-MLCL(16:0/16:0/16:0/0:0) => CL(14:1(11Z)/18:0/20:1(13Z)/20:1(13Z)); catalysed by transacylase Taz1p (CENPK1137D_1833)